AGORA2 Propionibacterium sp 409 HC1: Histidine metabolism
Organism: Propionibacterium sp 409 HC1
15 reactions and 16 genes.
Reactions are grouped by the subsystem they have in other AGORA2 strains.

reaction | equation | compartment | EC | gene rule | PMID
ATPPRT: ATP phosphoribosyltransferase | ATP + 5-Phospho-alpha-D-ribose 1-diphosphate -> Diphosphate + 1-(5-Phosphoribosyl)-ATP | cytoplasm | 2.4.2.17 | HMPREF9947_RS05835 | -
PRATPP: phosphoribosyl-ATP pyrophosphatase | H2O + 1-(5-Phosphoribosyl)-ATP -> H+ + Diphosphate + 1-(5-Phosphoribosyl)-AMP | cytoplasm | 3.6.1.31 | HMPREF9947_RS06050 and HMPREF9947_RS05840 | -
PRAMPC: phosphoribosyl-AMP cyclohydrolase | H2O + 1-(5-Phosphoribosyl)-AMP -> 1-(5-Phosphoribosyl)-5-[(5-phosphoribosylamino)methylideneamino]imidazole-4-carboxamide | cytoplasm | 3.5.4.19 | HMPREF9947_RS06050 and HMPREF9947_RS05840 | -
PRMICI: 1-(5-phosphoribosyl)-5-[(5-phosphoribosylamino)methylideneamino)imidazole-4-carboxamide isomerase | 1-(5-Phosphoribosyl)-5-[(5-phosphoribosylamino)methylideneamino]imidazole-4-carboxamide <-> 5-[(5-phospho-1-deoxyribulos-1-ylamino)methylideneamino]-1-(5-phosphoribosyl)imidazole-4-carboxamide | cytoplasm | 5.3.1.16 | HMPREF9947_RS06185 | -
IG3PS: Imidazole-glycerol-3-phosphate synthase | L-glutamine + 5-[(5-phospho-1-deoxyribulos-1-ylamino)methylideneamino]-1-(5-phosphoribosyl)imidazole-4-carboxamide -> 5-Amino-1-(5-Phospho-D-ribosyl)imidazole-4-carboxamide + D-erythro-1-(Imidazol-4-yl)glycerol 3-phosphate + L-glutamate + H+ | cytoplasm | 2.4.2.- | HMPREF9947_RS08890 and HMPREF9947_RS06180 | -
IGPDH: imidazoleglycerol-phosphate dehydratase | D-erythro-1-(Imidazol-4-yl)glycerol 3-phosphate -> H2O + 3-(Imidazol-4-yl)-2-oxopropyl phosphate | cytoplasm | 4.2.1.19 | HMPREF9947_RS06175 | -
HSTPTr: Histidinol-phosphate aminotransferase (EC 2.6.1.9) | 2-Oxoglutarate + L-Histidinol phosphate <-> L-glutamate + 3-(Imidazol-4-yl)-2-oxopropyl phosphate | cytoplasm | 2.6.1.9 | HMPREF9947_RS06170 and HMPREF9947_RS07295 | -
NFORGLUAH: Nforglu[c] amidohydrolase | H2O + N-Formyl-L-glutamate <-> Formate + L-glutamate | cytoplasm | 3.5.1.68 | HMPREF9947_RS08150 | -
HISTP: histidinol-phosphatase | H2O + L-Histidinol phosphate -> L-Histidinol + phosphate | cytoplasm | 3.1.3.15 | HMPREF9947_RS02475 | -
HISTDOX: L-histidinol:NAD+ oxidoreductase | L-Histidinol + NAD+ <-> H+ + L-Histidinal + NADH | cytoplasm | - | HMPREF9947_RS06165 | -
HISTLOX: L-histidinal:NAD+ oxidoreductase | H2O + L-Histidinal + NAD+ -> 2 H+ + L-histidine + NADH | cytoplasm | - | HMPREF9947_RS06165 | -
HISD: Histidase | L-histidine -> Ammonium + Urocanate | cytoplasm | 4.3.1.3 | HMPREF9947_RS08135 | -
URCN: Urocanase | H2O + Urocanate -> 4-Imidazolone-5-propanoate | cytoplasm | 4.2.1.49 | HMPREF9947_RS08155 | -
IZPN: Imidazolonepropionase | 4-Imidazolone-5-propanoate + H2O -> N-Formimidoyl-L-glutamate + H+ | cytoplasm | 3.5.2.7 | HMPREF9947_RS08140 | -
NFLGLNH: N-Formimino-L-glutamate iminohydrolase | N-Formimidoyl-L-glutamate + H2O + H+ <-> N-Formyl-L-glutamate + Ammonium | cytoplasm | 3.5.3.8 | HMPREF9947_RS08145 | -